# Proline Metabolism (SMP0385687)

Organism: Eikenella corrodens ATCC 23834
Category: Metabolite Pathway / Metabolic
Propagated by homology from SMP0000815

## Summary
The creation of L-proline in E. coli starts with L-glutamic acid being phosphorylated through an ATP driven glutamate 5-kinase resulting in a L-glutamic acid 5-phosphate. This compound is then reduced through an NADPH driven gamma glutamyl phosphate reductase resulting in the release of a phosphate, an NADP and a L-glutamic gamma-semialdehyde. L-glutamic gamma-semialdehyde is dehydrated spontaneously, resulting in a release of water,hydrogen ion and 1-Pyrroline-5-carboxylic acid. The latter compound is reduced by an NADPH driven pyrroline-5-carboxylate reductase which is then reduced to L-proline. L-proline works as a repressor of the pyrroline-5-carboxylate reductase enzyme and glutamate 5-kinase. Three genetic loci, proA, proB and proC control the biosynthesis of L-proline in E. coli.The pathway begins with a reaction that is catalyzed by γ-glutamyl kinase, which is encoded by proB. Next, NADPH-dependent reduction of γ-glutamyl phosphate to glutamate-5-semialdehyde, occurs through catalyzation by glutamate-5-semialdehyde dehydrogenase, encoded by proA. Following this, both enzymes join together in a multimeric bi-functional enzyme complex called γ-glutamyl kinase-GP-reductase multienzyme complex. This formation is thought to protect the highly labile glutamyl phosphate from the antagonistic nucleophilic and aqueous environment found in the cell. Finally, NADPH-dependent pyrroline-5-carboxylate reductase encoded by proC catalyzes the reduction of pyrroline 5-carboxylate into L-proline. Proline is metabolized in E. coli by returning to the form of L-glutamate, which is then degraded to α-ketoglutarate,which serves as an intermediary of the TCA cycle. Interestingly enough, L-glutamate, the obligate intermediate of the proline degradation pathway, is not able to serve as an outright source of carbon and energy for E. coli, because the rate at which glutamate transport supplies exogenous glutamate is not adequate. The process by which proline is turned into L-glutamate starts with L-proline interacting with ubiquinone through a bifunctional protein putA resulting in an ubiquinol, a hydrogen ion and a 1-pyrroline-5-carboxylic acid. The latter compound is then hydrated spontaneously resulting in a L-glutamic gamma-semialdehyde. This compound is then processed by interacting with water through an NAD driven bifunctional protein putA resulting in a hydrogen ion, NADH and L-glutamic acid.